Phenylalanine, tyrosine and tryptophan biosynthesis in Helicobacter pylori oki154
Subsystem of 1382923.3 (emmamglass/Bacterial_Pathogens_GENRE_Database), a genome-scale metabolic model of Helicobacter pylori oki154. It holds 18 reactions and 21 genes.
The model file names no subsystems; reactions are grouped by the subsystem or pathway that their identifiers have in BiGG, VMH, KEGG or MetaCyc, so a group may be only a fragment of its pathway.
Gene identifiers with a prefix, such as hpyd:HPOKI128_00875, appear to be sequence matches in KEGG and can belong to other species.

reaction | equation | compartment | EC | gene rule | PMID
ATP:shikimate 3-phosphotransferase | Shikimate + ATP <=> 3-phosphoshikimate + ADP + H+ | cytosol | 2.7.1.71 | hpyd:HPOKI128_00875 | -
3-Phosphoshikimate 1-Carboxyvinyltransferase | Phosphoenolpyruvate + 3-phosphoshikimate => Phosphate + 5-O--1-Carboxyvinyl-3-phosphoshikimate | cytosol | 2.5.1.19 | hpye:HPOKI154_05230 or rar:RIA_1481 | -
Chorismate Synthase | 5-O--1-Carboxyvinyl-3-phosphoshikimate => Phosphate + Chorismate | cytosol | 4.2.3.5 | hpye:HPOKI154_03390 | -
ANS | Chorismate + L-Glutamine => Anthranilate + Pyruvate + L-Glutamate + H+ | cytosol | 4.1.3.27 | hps:HPSH_06640 or hpye:HPOKI154_06480 or hpye:HPOKI154_06475 | -
ANPRT | Anthranilate + PRPP => N-5-phosphoribosyl-anthranilate + PPi + H+ | cytosol | 2.4.2.18 | daa:AKL17_1428 or hpye:HPOKI154_06470 | -
Pra Isomerase | N-5-phosphoribosyl-anthranilate <=> 1-(2-carboxyphenylamino)-1-deoxyribulose 5-phosphate | cytosol | 5.3.1.24 | hpye:HPOKI154_06465 | -
1-(2-Carboxyphenylamino)-1-deoxy-D-ribulose-5-phosphate | 1-(2-carboxyphenylamino)-1-deoxyribulose 5-phosphate + H+ => Indoleglycerol phosphate + H2O + CO2 | cytosol | 4.1.1.48 | hpye:HPOKI154_01505 or hpye:HPOKI154_06465 | -
(1S,2R)-1-C-(Indol-3-Yl)Glycerol 3-Phosphate D-Glyceraldehyde-3-Phosphate-Lyase | Indoleglycerol phosphate <=> indol + Glyceraldehyde3-phosphate | cytosol | 4.1.2.8, 4.2.1.20 | hpye:HPOKI154_06455 or hpye:HPOKI154_06460 | -
L-Serine hydro-lyase (adding indoleglycerol-phosphate) | L-Serine + indol => L-Tryptophan + H2O | cytosol | 4.2.1.122, 4.2.1.20 | hpye:HPOKI154_06455 or hpye:HPOKI154_06460 | -
Chorismate Pyruvate-Lyase (Amino-Accepting; Anthranilate-Forming) | NH3 + Chorismate => H2O + Pyruvate + H+ + Anthranilate | cytosol | 4.1.3.27 | hps:HPSH_06640 or hpye:HPOKI154_06480 or hpye:HPOKI154_06475 | -
Chorismate Mutase | Chorismate => Prephenate | cytosol | 5.4.99.5 | hpye:HPOKI154_01580 | -
Prephenate Dehydratase | H+ + Prephenate => H2O + CO2 + Phenylpyruvate | cytosol | 4.2.1.51, 4.2.1.91 | lri:NCTC12151_00836 or ipo:Ilyop_1568 | -
Prephenate Dehydrogenase | NAD + Prephenate => NADH + CO2 + p-hydroxyphenylpyruvate | cytosol | 1.3.1.12 | hps:HPSH_07145 | -
L-Arogenate hydro-lyase (decarboxylating) | Pretyrosine + H+ => H2O + CO2 + L-Phenylalanine | cytosol | 4.2.1.51, 4.2.1.91 | lri:NCTC12151_00836 or ipo:Ilyop_1568 | -
Shikimate 5-Dehydrogenase | NADP + Shikimate <=> NADPH + H+ + 3-Dehydroshikimate | cytosol | 1.1.1.25, 1.1.1.282 | hpye:HPOKI154_06315 | -
3-DEHYDROQUINATE-DEHYDRATASE-RXN | 5-Dehydroquinate <=> 3-Dehydroshikimate + H2O | cytosol | 4.2.1.10 | hps:HPSH_02125 | -
Dahpsyn-Rxn.N | H2O + Phosphoenolpyruvate + D-Erythrose4-phosphate => Phosphate + DAHP | cytosol | 2.5.1.54, 4.1.2.15 | hpye:HPOKI154_00740 | -
3-Dehydroquinate-Synthase-Rxn.D | DAHP => Phosphate + 5-Dehydroquinate | cytosol | 4.2.3.4 | hpye:HPOKI154_01540 | -

Genes: hps:HPSH_06640, hpye:HPOKI154_06480, hpye:HPOKI154_06475, hpye:HPOKI154_01505, hpye:HPOKI154_06465, hpyd:HPOKI128_00875, daa:AKL17_1428, hpye:HPOKI154_06470, hpye:HPOKI154_03390, hps:HPSH_02125, hpye:HPOKI154_01580, hpye:HPOKI154_01540, hpye:HPOKI154_06455, hpye:HPOKI154_06460, lri:NCTC12151_00836, ipo:Ilyop_1568, hpye:HPOKI154_06315, hpye:HPOKI154_05230, rar:RIA_1481, hpye:HPOKI154_00740, hps:HPSH_07145